Cardiolipin Biosynthesis CL(18:0/18:2(9Z,12Z)/16:0/20:5(5Z,8Z,11Z,14Z,17Z)) (SMP0290033)

Organism: Mus musculus
Category: Metabolite Pathway / Metabolic

Description
Cardiolipin (CL) is an important component of the inner mitochondrial membrane where it constitutes about 20% of the total lipid composition. It is essential for the optimal function of numerous enzymes that are involved in mitochondrial energy metabolism (Wikipedia). Cardiolipin biosynthesis occurs mainly in the mitochondria, but there also exists an alternative synthesis route for CDP-diacylglycerol that takes place in the endoplasmic reticulum. This second route may supplement this pathway. All membrane-localized enzymes are coloured dark green in the image. First, dihydroxyacetone phosphate (or glycerone phosphate) from glycolysis is used by the cytosolic enzyme glycerol-3-phosphate dehydrogenase [NAD(+)] to synthesize sn-glycerol 3-phosphate. Second, the mitochondrial outer membrane enzyme glycerol-3-phosphate acyltransferase esterifies an acyl-group to the sn-1 position of sn-glycerol 3-phosphate to form 1-acyl-sn-glycerol 3-phosphate (lysophosphatidic acid or LPA). Third, the enzyme 1-acyl-sn-glycerol-3-phosphate acyltransferase converts LPA into phosphatidic acid (PA or 1,2-diacyl-sn-glycerol 3-phosphate) by esterifying an acyl-group to the sn-2 position of the glycerol backbone. PA is then transferred to the inner mitochondrial membrane to continue cardiolipin synthesis. Fourth, magnesium-dependent phosphatidate cytidylyltransferase catalyzes the conversion of PA into CDP-diacylglycerol. Fifth, CDP-diacylglycerol--glycerol-3-phosphate 3-phosphatidyltransferase synthesizes phosphatidylglycerophosphate (PGP). Sixth, phosphatidylglycerophosphatase and protein-tyrosine phosphatase dephosphorylates PGP to form phosphatidylglycerol (PG). Last, cardiolipin synthase catalyzes the synthesis of cardiolipin by transferring a phosphatidyl group from a second CDP-diacylglycerol to PG. It requires a divalent metal cation cofactor.

Proteins
Glycerol-3-phosphate dehydrogenase [NAD(+)], cytoplasmic (Gpd1, P13707); Glycerol-3-phosphate dehydrogenase [NAD(+)], cytoplasmic (Gpd1, Q5DTS5); 1-Acyl-sn-glycerol-3-phosphate acyltransferase epsilon (Agpat5, Q9D1E8); 1-acyl-sn-glycerol-3-phosphate acyltransferase epsilon (Agpat5, Q8CGN6); Phosphatidate cytidylyltransferase 2 (Cds2, Q99L43); Phosphatidate cytidylyltransferase 2 (Cds2, Q6NSU1); CDP-diacylglycerol--glycerol-3-phosphate 3-phosphatidyltransferase, mitochondrial (Pgs1, Q8BHF7); CDP-diacylglycerol--glycerol-3-phosphate 3-phosphatidyltransferase, mitochondrial (Pgs1, Q8R4R7); Phosphatidylglycerophosphatase and protein-tyrosine phosphatase 1 (Ptpmt1, Q66GT5); Phosphatidylglycerophosphatase and protein-tyrosine phosphatase 1 (Ptpmt1, Q9D622); Glycerol-3-phosphate acyltransferase; Cardiolipin synthase

Genes in the diagram
Gpam, Crls1

Metabolites
CDP-DG(16:0/20:5(5Z,8Z,11Z,14Z,17Z)); CDP-DG(18:0/18:2(9Z,12Z)); Coenzyme A; Cytidine monophosphate; Cytidine triphosphate; Dihydroxyacetone phosphate; Glycerol 3-phosphate; Heptadecanoyl-CoA; Hydrogen Ion; Linoleoyl-CoA; LysoPA(18:0/0:0); NAD; NADH; PA(18:0/18:2(9Z,12Z)); PG(16:0/16:0); PGP(18:0/18:2(9Z,12Z)); Phosphate; Pyrophosphate; Water

Reactions among these elements
1. Dihydroxyacetone phosphate + NADH => Glycerol 3-phosphate + NAD; enzyme: Glycerol-3-phosphate dehydrogenase [NAD(+)], cytoplasmic (Gpd1)
2. LysoPA(18:0/0:0) + Linoleoyl-CoA => PA(18:0/18:2(9Z,12Z)) + Coenzyme A; enzyme: 1-Acyl-sn-glycerol-3-phosphate acyltransferase epsilon (Agpat5)
3. Cytidine triphosphate + PA(18:0/18:2(9Z,12Z)) => Pyrophosphate + CDP-DG(18:0/18:2(9Z,12Z)); enzyme: Phosphatidate cytidylyltransferase 2 (Cds2)
4. CDP-DG(18:0/18:2(9Z,12Z)) + Glycerol 3-phosphate => PGP(18:0/18:2(9Z,12Z)) + Cytidine monophosphate; enzyme: CDP-diacylglycerol--glycerol-3-phosphate 3-phosphatidyltransferase, mitochondrial (Pgs1)

References
PMID 3027100, PMID 3755721, PMID 3015943, PMID 1721057, PMID 16682971, PMID 16141072